One subsystem of ecoli_k12_genome (kshitijtandon/fisabio-gapseq-workshop), a genome-scale metabolic model of an organism or community that the file does not name: 10 reactions and 4 genes.

reaction | equation | compartment | EC | gene rule | PMID
Adenine aminohydrolase | H2O + H+ + Adenine => NH3 + HYXN | cytosol | 3.5.4.2 | NP_418121.1 | -
IMP:diphosphate phospho-D-ribosyltransferase | PRPP + HYXN => PPi + H+ + IMP | cytosol | 2.4.2.8 | NP_414667.4 | -
AMP:diphosphate phospho-D-ribosyltransferase | Adenine + PRPP => PPi + H+ + AMP | cytosol | 2.4.2.7 | NP_414667.4 or NP_415002.1 | -
GMP:diphosphate 5-phospho-alpha-D-ribosyltransferase | PRPP + Guanine => PPi + H+ + GMP | cytosol | 2.4.2.22 | NP_414667.4 or NP_414773.1 or NP_415002.1 | -
XMP:pyrophosphate phosphoribosyltransferase | PRPP + XAN => PPi + H+ + XMP | cytosol | 2.4.2.22 | NP_414667.4 or NP_414773.1 | -
1-(5'-Phosphoribosyl)-5-amino-4-imidazolecarboxamide:pyrophosphate phosphoribosyltransferase | PRPP + 5-Amino-4-imidazolecarboxyamide => PPi + H+ + AICAR | cytosol | 2.4.2.7 | NP_415002.1 | -
adenine phosphoribosyltransferase | PPi + H+ + AICAR <=> PRPP + C04051 | cytosol | 2.4.2.7 | NP_415002.1 | -
6-thioinosine 5'-monophosphate:diphosphate phospho-D-ribosyltransferase | PRPP + Mercaptopurine <=> PPi + 6-Thioinosine 5'-monophosphate | cytosol | 2.4.2.8 | NP_414667.4 | -
6-methylthiopurine 5'-monophosphate ribonucleotide:diphosphate phospho-D-ribosyltransferase | PRPP + 6-Methylmercaptopurine => PPi + 6-Methylthioinosine-5'-monophosphate | cytosol | 2.4.2.8 | NP_414667.4 | -
6-thioguanosine monophosphate:diphosphate phospho-D-ribosyltransferase | PRPP + Thioguanine <=> PPi + 6-Thioguanosine monophosphate | cytosol | 2.4.2.8 | NP_414667.4 | -

Subsystem: adenine salvage